MegaModel for ASV10516 from 3 GCFs (ModelSEED/ProjectNotebooks): Cysteine Metabolism
Organism: an organism or community that the file does not name
6 reactions and 13 genes.
The model file names no subsystems; reactions are grouped by the subsystem or pathway that their identifiers have in BiGG, VMH, KEGG or MetaCyc, so a group may be only a fragment of its pathway.

reaction | equation | compartment | EC | gene rule | PMID
Alanyl Aminopeptidase (Cys-Gly) | L-cysteinylglycine + H2O → L-cysteine + Glycine | cytosol | 3.4.11.1, 3.4.11.2, 3.4.11.23, 3.4.13.-, 3.4.13.18 | CVAR_RS12145 or CVAR_RS08905 or CVAR_RS05995 or CVAR_RS09795 or CVAR_RS07975 or CVAR_RS04310 | -
Cysteine Desulfhydrase | L-cysteine + H2O → Hydrogen sulfide + Ammonium + Pyruvate | cytosol | 4.4.1.1 | CVAR_RS00840 | -
cysteine synthase | O-Acetyl-L-serine + Hydrogen sulfide → Acetate + L-cysteine + H+ | cytosol | 2.5.1.47 | CVAR_RS11755 or CVAR_RS03160 or CVAR_RS03235 | -
sulfite reductase (NADPH2) | 3 H2O + Hydrogen sulfide + 3 NADP+ ⇌ 5 H+ + 3 NADPH + Sulfite | cytosol | 1.8.2.2 | CVAR_RS07880 and unknown gene | -
3, 5-Bisphosphate Nucleotidase | H2O + adenosine 3,5-bismonophosphate(4-) → AMP + phosphate | cytosol | 3.1.3.7, 3.1.3.97 | - | -
Sulfate adenyltransferase | ATP + GTP + H2O + sulfate → 5-adenylyl sulfate(2-) + GDP + phosphate + Diphosphate | cytosol | 2.7.7.4 | CVAR_RS02395 and CVAR_RS02390 | -

Genes: CVAR_RS12145, CVAR_RS08905, CVAR_RS05995, CVAR_RS09795, CVAR_RS07975, CVAR_RS04310, CVAR_RS00840, CVAR_RS11755, CVAR_RS03160, CVAR_RS03235, CVAR_RS02395, CVAR_RS02390, CVAR_RS07880